bin_009 (David-Lee86/min-com-choc): [2Fe-2S] iron-sulfur cluster biosynthesis
Organism: an organism or community that the file does not name
10 reactions and 5 genes.

1. RXN-14381
   an S-sulfanyl-[L-cysteine desulfurase] + a [disordered-form [Fe-S] cluster scaffold protein] -> an S-sulfanyl-[cysteine desulfurase]-[disordered-form scaffold protein] complex  (cytosol)

2. RXN-14384
   an S-sulfanyl-[cysteine desulfurase]-[disordered-form scaffold protein] complex -> a [cysteine desulfurase]-S-sulfanyl-[disordered-form scaffold protein] complex  (cytosol)

3. RXN-14385
   L-cysteine + a [cysteine desulfurase]-S-sulfanyl-[disordered-form scaffold protein] complex -> L-alanine + an S-sulfanyl-[cysteine desulfurase]-S-sulfanyl-[disordered-form scaffold protein] complex  (cytosol)
   Genes: (bin_009_contig6_47264_48112_-) or (bin_009_contig6_46488_47234_-) or (bin_009_contig19_49393_50646_-) or (bin_009_contig6_48112_48408_-) or (bin_009_contig6_46036_46386_-)

4. RXN-14386
   an S-sulfanyl-[cysteine desulfurase]-S-sulfanyl-[disordered-form scaffold protein] complex -> a [cysteine desulfurase]-(S-sulfanyl)2-[disordered-form scaffold protein] complex  (cytosol)

5. RXN-14387
   a [cysteine desulfurase]-(S-sulfanyl)2-[disordered-form scaffold protein] complex + 2 Fe3+ -> a [cysteine desulfurase]-[scaffold protein-(2Fe-2S)] complex  (cytosol)

6. RXN-14388
   a [cysteine desulfurase]-[scaffold protein-(2Fe-2S)] complex + an [Fe-S cluster biosynthesis co-chaperone] -> a [co-chaperone]-[scaffold protein-(2Fe-2S)] complex + an [L-cysteine desulfurase]  (cytosol)

7. RXN-14389
   a [co-chaperone]-[scaffold protein-(2Fe-2S)] complex + an [Fe-S cluster biosynthesis chaperone]-ATP -> a [chaperone-ATP]-[co-chaperone]-[scaffold protein-(2Fe-2S)] complex  (cytosol)

8. RXN-14390
   a [chaperone-ATP]-[co-chaperone]-[scaffold protein-(2Fe-2S)] complex + an apo-iron-sulfur protein -> a [chaperone-ADP]-[disordered-form scaffold protein] complex + an [Fe-S cluster biosynthesis co-chaperone] + an [2Fe-2S] cluster protein + phosphate  (cytosol)

9. RXN-14391
   a [chaperone-ADP]-[disordered-form scaffold protein] complex + ATP -> an [Fe-S cluster biosynthesis chaperone]-ATP + a [disordered-form [Fe-S] cluster scaffold protein] + ADP  (cytosol)

10. IscS
   L-cysteine + an [L-cysteine desulfurase] -> L-alanine + an S-sulfanyl-[L-cysteine desulfurase]  (cytosol)
   Genes: (bin_009_contig6_47264_48112_-) or (bin_009_contig6_46488_47234_-) or (bin_009_contig19_49393_50646_-) or (bin_009_contig6_48112_48408_-) or (bin_009_contig6_46036_46386_-)

Genes: bin_009_contig6_47264_48112_-, bin_009_contig6_46488_47234_-, bin_009_contig19_49393_50646_-, bin_009_contig6_48112_48408_-, bin_009_contig6_46036_46386_-